# Biosynthesis of secondary metabolites - Maylandia zebra (zebra mbuna) (part 3 of 3)
KEGG pathway mze01110
Organism: Maylandia zebra (zebra mbuna) (Eukaryotes > Animals > Fishes > other Teleostei)
The steps and any description are KEGG's general ones. This genome's genes are matched to them by orthology.

Further reactions
Glutaryl-CoA <=> Crotonoyl-CoA. Glutaryl-CoA + Electron-transferring flavoprotein <=> Crotonoyl-CoA + Reduced electron-transferring flavoprotein + CO2 (R02488, EC 1.3.8.6). Catalysed by glutaryl-CoA dehydrogenase: gcdhb (101471797), gcdha (101479842).
L-2-Aminoadipate 6-semialdehyde <=> N6-(L-1,3-Dicarboxypropyl)-L-lysine. N6-(L-1,3-Dicarboxypropyl)-L-lysine + NAD+ + H2O <=> L-Glutamate + L-2-Aminoadipate 6-semialdehyde + NADH + H+ (R02313, EC 1.5.1.9). Catalysed by alpha-aminoadipic semialdehyde synthase: aass (101483693).
N6-(L-1,3-Dicarboxypropyl)-L-lysine <=> L-Lysine. N6-(L-1,3-Dicarboxypropyl)-L-lysine + NADP+ + H2O <=> L-Lysine + 2-Oxoglutarate + NADPH + H+ (R00716, EC 1.5.1.8). Catalysed by alpha-aminoadipic semialdehyde synthase: aass.
L-2-Aminoadipate <=> L-2-Aminoadipate 6-semialdehyde. L-2-Aminoadipate 6-semialdehyde + NAD+ + H2O <=> L-2-Aminoadipate + NADH + H+ (R03102, EC 1.2.1.31). Catalysed by aldehyde dehydrogenase family 7 member A1: aldh7a1.
L-2-Aminoadipate <=> L-2-Aminoadipate 6-semialdehyde. L-2-Aminoadipate 6-semialdehyde + NADP+ + H2O <=> L-2-Aminoadipate + NADPH + H+ (R03103, EC 1.2.1.31). Catalysed by aldehyde dehydrogenase family 7 member A1: aldh7a1.
Cephalosporin C <=> (7R)-7-(5-Carboxy-5-oxopentanoyl)aminocephalosporinate. Cephalosporin C + H2O + Oxygen <=> (7R)-7-(5-Carboxy-5-oxopentanoyl)aminocephalosporinate + Ammonia + Hydrogen peroxide (R07400, EC 1.4.3.3). Catalysed by D-amino-acid oxidase: dao (101486371).
S-Adenosyl-L-methionine <=> S-Adenosylmethioninamine. S-Adenosyl-L-methionine + H+ <=> S-Adenosylmethioninamine + CO2 (R00178, EC 4.1.1.50). Catalysed by S-adenosylmethionine decarboxylase: amd1 (101481703).
L-Arginine <=> Urea + L-Ornithine. L-Arginine + H2O <=> L-Ornithine + Urea (R00551, EC 3.5.3.1). Catalysed by arginase: arg1 (101463875), arg2 (101481398).
L-Arginine <=> L-Citrulline. 2 L-Arginine + 4 Oxygen + 3 NADPH + 3 H+ <=> 2 Nitric oxide + 2 L-Citrulline + 3 NADP+ + 4 H2O (R00557, EC 1.14.13.39). Catalysed by nitric-oxide synthase, brain: nos1 (101485683).
Propanoyl-CoA <=> (S)-Methylmalonyl-CoA. ATP + Propanoyl-CoA + HCO3- <=> ADP + Orthophosphate + (S)-Methylmalonyl-CoA (R01859, EC 6.4.1.3). Catalysed by propionyl-CoA carboxylase alpha subunit: pcca (101473014); propionyl-CoA carboxylase beta subunit: pccb (101478066).
Isocitrate <=> 2-Oxoglutarate. Isocitrate + NAD+ <=> 2-Oxoglutarate + CO2 + NADH + H+ (R00709, EC 1.1.1.41). Catalysed by isocitrate dehydrogenase (NAD+): 101472079, idh3b (101472301), idh3g (101475963), idh3a (101476539), 101487578.
Isocitrate <=> Oxalosuccinate. Isocitrate + NADP+ <=> Oxalosuccinate + NADPH + H+ (R01899, EC 1.1.1.42). Catalysed by isocitrate dehydrogenase: idh2 (101469091), 101476844, idh1 (101484123).
Oxalosuccinate <=> 2-Oxoglutarate. Oxalosuccinate <=> 2-Oxoglutarate + CO2 (R00268, EC 1.1.1.42). Catalysed by isocitrate dehydrogenase: idh2, 101476844, idh1.
(S)-Malate <=> Fumarate. (S)-Malate <=> Fumarate + H2O (R01082, EC 4.2.1.2). Catalysed by fumarate hydratase, class II: fh (101480788).
D-Glucose 1-phosphate <=> alpha-D-Glucose 6-phosphate (R00959, EC 5.4.2.2). Catalysed by phosphoglucomutase: pgm1 (101478589), 101483254; phosphoglucomutase / phosphopentomutase: pgm2 (101473461).
alpha-D-Glucose 6-phosphate <=> beta-D-Glucose 6-phosphate (R02739, EC 5.3.1.9). Catalysed by glucose-6-phosphate isomerase: gpia (101479225), gpib (101483514).
beta-D-Glucose 6-phosphate <=> D-Glucono-1,5-lactone 6-phosphate. beta-D-Glucose 6-phosphate + NADP+ <=> D-Glucono-1,5-lactone 6-phosphate + NADPH + H+ (R02736, EC 1.1.1.363, 1.1.1.49). Catalysed by glucose-6-phosphate 1-dehydrogenase: 101473844, g6pd (101484387); hexose-6-phosphate dehydrogenase: h6pd (101464302).
D-Glucono-1,5-lactone 6-phosphate <=> 6-Phospho-D-gluconate. D-Glucono-1,5-lactone 6-phosphate + H2O <=> 6-Phospho-D-gluconate (R02035, EC 3.1.1.31). Catalysed by 6-phosphogluconolactonase: pgls (101480022); hexose-6-phosphate dehydrogenase: h6pd.
6-Phospho-D-gluconate <=> D-Ribulose 5-phosphate. 6-Phospho-D-gluconate + NADP+ <=> D-Ribulose 5-phosphate + CO2 + NADPH + H+ (R01528, EC 1.1.1.44). Catalysed by 6-phosphogluconate dehydrogenase: pgd (101465665).
6-Phospho-D-gluconate <=> D-Ribulose 5-phosphate. 6-Phospho-D-gluconate + NAD+ <=> D-Ribulose 5-phosphate + CO2 + NADH + H+ (R10221, EC 1.1.1.343). Catalysed by 6-phosphogluconate dehydrogenase: pgd.
beta-D-Glucose 6-phosphate <=> D-Glucono-1,5-lactone 6-phosphate. beta-D-Glucose 6-phosphate + NAD+ <=> D-Glucono-1,5-lactone 6-phosphate + NADH + H+ (R10907, EC 1.1.1.363). Catalysed by glucose-6-phosphate 1-dehydrogenase: 101473844, g6pd.
alpha-D-Glucose 6-phosphate <=> beta-D-Fructose 6-phosphate (R02740, EC 5.3.1.9). Catalysed by glucose-6-phosphate isomerase: gpia, gpib.
alpha-D-Glucose 6-phosphate <=> D-Fructose 6-phosphate (R13199, EC 5.3.1.9). Catalysed by glucose-6-phosphate isomerase: gpia, gpib.
D-Glucose 1-phosphate <=> D-Glucose 6-phosphate (R08639, EC 5.4.2.2). Catalysed by phosphoglucomutase: pgm1, 101483254.
D-Glucose 6-phosphate <=> D-Glucose. ATP + D-Glucose <=> ADP + D-Glucose 6-phosphate (R00299, EC 2.7.1.1, 2.7.1.2). Catalysed by hexokinase: 101463747, 101465309, 101482510, hk2 (101483058), hk1 (105941017); glucokinase: gck (101465626).
D-Glucono-1,5-lactone <=> D-Gluconic acid. D-Glucono-1,5-lactone + H2O <=> D-Gluconic acid (R01519, EC 3.1.1.17). Catalysed by gluconolactonase: rgn (101464605).
D-Gluconic acid <=> 6-Phospho-D-gluconate. ATP + D-Gluconic acid <=> ADP + 6-Phospho-D-gluconate (R01737, EC 2.7.1.12). Catalysed by gluconokinase: idnk (101487441).
D-Glucose 6-phosphate <=> D-Glucose. D-Glucose 6-phosphate + H2O <=> D-Glucose + Orthophosphate (R00303, EC 3.1.3.9). Catalysed by glucose-6-phosphatase: g6pc1a.2 (101465568), g6pc1a.1 (101465869), g6pc2 (101467105), g6pc3 (101477484).
D-Glucose 6-phosphate <=> D-Fructose 6-phosphate (R00771, EC 5.3.1.9). Catalysed by glucose-6-phosphate isomerase: gpia, gpib.
D-Glucose 6-phosphate <=> 1D-myo-Inositol 3-phosphate (R07324, EC 5.5.1.4). Catalysed by myo-inositol-1-phosphate synthase: isyna1 (101484088).
1D-myo-Inositol 3-phosphate <=> myo-Inositol. 1D-myo-Inositol 3-phosphate + H2O <=> myo-Inositol + Orthophosphate (R01187, EC 3.1.3.25). Catalysed by myo-inositol-1(or 4)-monophosphatase: impa2 (101479609), 101480097, 101481735, impa1 (101482015).
Starch <=> D-Glucose 1-phosphate. Starch + Orthophosphate <=> Amylose + D-Glucose 1-phosphate (R02111, EC 2.4.1.1). Catalysed by glycogen phosphorylase: pygl (101474247), pygma (101481199), 101486021; glycogen debranching enzyme: agla (101474686).
Starch <=> Maltose + Dextrin. Starch <=> Dextrin + Maltose (R02112, EC 3.2.1.1). Catalysed by alpha-amylase: amy2a (101466999).
Maltodextrin <=> Maltose. Maltodextrin + H2O <=> Maltose (R11262, EC 3.2.1.1). Catalysed by alpha-amylase: amy2a.
alpha,alpha-Trehalose <=> D-Glucose. alpha,alpha-Trehalose + H2O <=> 2 D-Glucose (R00010, EC 3.2.1.28). Catalysed by alpha,alpha-trehalase: treh (101487963).
Succinate <=> Succinyl-CoA. GTP + Succinate + CoA <=> GDP + Orthophosphate + Succinyl-CoA (R00432, EC 6.2.1.4). Catalysed by succinyl-CoA synthetase alpha subunit: suclg1 (101470893); succinyl-CoA synthetase beta subunit: sucla2 (101474071), suclg2 (101482671).
Succinate <=> Succinyl-CoA. ITP + Succinate + CoA <=> IDP + Orthophosphate + Succinyl-CoA (R00727, EC 6.2.1.4). Catalysed by succinyl-CoA synthetase alpha subunit: suclg1; succinyl-CoA synthetase beta subunit: sucla2, suclg2.
Succinate <=> Fumarate. Quinone + Succinate <=> Hydroquinone + Fumarate (R02164, EC 1.3.5.1). Catalysed by succinate dehydrogenase (ubiquinone) flavoprotein subunit: sdha (101470960); succinate dehydrogenase (ubiquinone) iron-sulfur subunit: sdhb (101467156), 101478036; succinate dehydrogenase (ubiquinone) cytochrome b560 subunit: sdhc (101481845); succinate dehydrogenase (ubiquinone) membrane anchor subunit: sdhdb (101471207).
L-Threonine <=> Glycine. L-Threonine <=> Glycine + Acetaldehyde (R00751, EC 4.1.2.48). Catalysed by threonine aldolase: tha1 (101478784).
L-Threonine <=> 2-Oxobutanoate. L-Threonine <=> 2-Oxobutanoate + Ammonia (R00996, EC 4.3.1.19). Catalysed by threonine dehydratase: 101473923; L-serine/L-threonine ammonia-lyase: sds, sdsl.
Fe-coproporphyrin III <=> Coproporphyrin III. Fe-coproporphyrin III + 2 H+ <=> Coproporphyrin III + Fe2+ (R11329, EC 4.99.1.9). Catalysed by protoporphyrin/coproporphyrin ferrochelatase: fech.
Aminofructose 6-phosphate <=> Iminoerythrose 4-phosphate. Aminofructose 6-phosphate + D-Ribose 5-phosphate <=> Iminoerythrose 4-phosphate + Sedoheptulose 7-phosphate (R06590, EC 2.2.1.1). Catalysed by transketolase: tktb, tkt, 101486295.
Cadaverine <=> 5-Aminopentanal. Cadaverine + H2O + Oxygen <=> 5-Aminopentanal + Ammonia + Hydrogen peroxide (R06740, EC 1.4.3.21). Catalysed by primary-amine oxidase: aoc2.
AMP <=> ADP. ADP + H2O <=> AMP + Orthophosphate (R00122, EC 3.6.1.5). Catalysed by apyrase: entpd3, entpd1.
AMP <=> ADP. ATP + AMP <=> 2 ADP (R00127, EC 2.7.4.3). Catalysed by adenylate kinase: ak7a (101464022), ak5 (101475453), 101477355, ak8 (101480948), ak1 (101484966), ak4 (101485516), ak7b (101485946), ak2 (112430163); adenylate kinase: ak6 (101474230); adenylate/nucleoside-diphosphate kinase: ak9.
AMP <=> IMP. AMP + H2O <=> IMP + Ammonia (R00181, EC 3.5.4.6). Catalysed by AMP deaminase: ampd1 (101467876), ampd3b (101473164), 101478284, ampd2b (101480307), ampd3a (101486467).
IMP <=> 1-(5'-Phosphoribosyl)-5-formamido-4-imidazolecarboxamide. IMP + H2O <=> 1-(5'-Phosphoribosyl)-5-formamido-4-imidazolecarboxamide (R01127, EC 3.5.4.10). Catalysed by phosphoribosylaminoimidazolecarboxamide formyltransferase / IMP cyclohydrolase: atic (101473378).
IMP <=> Xanthosine 5'-phosphate. IMP + NAD+ + H2O <=> Xanthosine 5'-phosphate + NADH + H+ (R01130, EC 1.1.1.205). Catalysed by IMP dehydrogenase: impdh1b (101464300), impdh2 (101466997), impdh1a (101471679).
Xanthosine 5'-phosphate <=> Xanthine. Xanthosine 5'-phosphate + Diphosphate <=> Xanthine + 5-Phospho-alpha-D-ribose 1-diphosphate (R02142, EC 2.4.2.8). Catalysed by hypoxanthine phosphoribosyltransferase: hprt1 (101475005), hprt1l (101485825).
Xanthosine 5'-phosphate <=> Xanthosine. Xanthosine 5'-phosphate + H2O <=> Xanthosine + Orthophosphate (R02719, EC 3.1.3.5). Catalysed by 5'-nucleotidase: nt5c1bb (101468566), nt5c2b (101472271), nt5m (101475365), nt5c2a (101476423), 101482474, nt5c1aa (101485396), 101486806, nt5c2l1 (101487870), 106675694, 112429805, 112432319, 112432320, 112432930, 143414137; 5'-nucleotidase: 101464742, nt5e (101483400), 112430637.
Xanthosine <=> Xanthine. Xanthosine + Orthophosphate <=> Xanthine + alpha-D-Ribose 1-phosphate (R02297, EC 2.4.2.1). Catalysed by purine-nucleoside phosphorylase: pnp5a (101477825), pnp4a (101478937), pnp6 (101482858), pnp5b (101486224), 112431669.
AMP <=> ADP. Nucleoside triphosphate + AMP <=> NDP + ADP (R00333, EC 2.7.4.10). Catalysed by nucleoside-triphosphate--adenylate kinase: ak3 (101484351).
L-Asparagine <=> L-Aspartate. L-Asparagine + H2O <=> L-Aspartate + Ammonia (R00485, EC 3.5.1.1). Catalysed by L-asparaginase / beta-aspartyl-peptidase: si:dkey-103j14.5 (101478978), asrgl1 (105940981).
Sulfate <=> Adenylyl sulfate. ATP + Sulfate <=> Diphosphate + Adenylyl sulfate (R00529, EC 2.7.7.4). Catalysed by 3'-phosphoadenosine 5'-phosphosulfate synthase: 101464984, papss1 (101466972).
L-Asparagine <=> L-Aspartate. ATP + L-Aspartate + L-Glutamine + H2O <=> AMP + Diphosphate + L-Asparagine + L-Glutamate (R00578, EC 6.3.5.4). Catalysed by asparagine synthase (glutamine-hydrolysing): asns (101478329).
N-Acetylornithine <=> L-Ornithine. N-Acetylornithine + H2O <=> Acetate + L-Ornithine (R00669, EC 3.5.1.14). Catalysed by aminoacylase: acy1 (101471948).
(S)-Lactate <=> Pyruvate. (S)-Lactate + NAD+ <=> Pyruvate + NADH + H+ (R00703, EC 1.1.1.27). Catalysed by L-lactate dehydrogenase: 101469130, ldha (101474340), ldhba (101475396), ldhbb (112430013).
Ethanol <=> Acetaldehyde. Ethanol + NADP+ <=> Acetaldehyde + NADPH + H+ (R00746, EC 1.1.1.2). Catalysed by alcohol dehydrogenase (NADP+): akr1a1a (101467748), akr1a1b (101476039).
Ethanol <=> Acetaldehyde. Ethanol + NAD+ <=> Acetaldehyde + NADH + H+ (R00754, EC 1.1.1.1). Catalysed by S-(hydroxymethyl)glutathione dehydrogenase / alcohol dehydrogenase: 101463750, 101464246, 101485457, 101485738, 101487772, 101488040.
5-Phosphoribosylamine <=> 5-Phospho-alpha-D-ribose 1-diphosphate. 5-Phosphoribosylamine + Diphosphate + L-Glutamate <=> L-Glutamine + 5-Phospho-alpha-D-ribose 1-diphosphate + H2O (R01072, EC 2.4.2.14). Catalysed by amidophosphoribosyltransferase: ppat (101476639).
L-Leucine <=> 4-Methyl-2-oxopentanoate. L-Leucine + 2-Oxoglutarate <=> 4-Methyl-2-oxopentanoate + L-Glutamate (R01090, EC 2.6.1.42). Catalysed by branched-chain amino acid aminotransferase: bcat2, bcat1.
Butanoyl-CoA <=> Crotonoyl-CoA. Butanoyl-CoA + FAD <=> FADH2 + Crotonoyl-CoA (R01175, EC 1.3.3.6, 1.3.8.1, 1.3.8.7). Catalysed by acyl-CoA oxidase: acox1, acox3; butyryl-CoA dehydrogenase: acads (101477731); acyl-CoA dehydrogenase: acadm (101473542); short-chain 2-methylacyl-CoA dehydrogenase: acadsb (101471898).
alpha-D-Glucose <=> beta-D-Glucose (R01602, EC 5.1.3.3). Catalysed by aldose 1-epimerase: galm (101468958).
beta-D-Glucose <=> beta-D-Glucose 6-phosphate. ATP + beta-D-Glucose <=> ADP + beta-D-Glucose 6-phosphate (R01600, EC 2.7.1.1, 2.7.1.2). Catalysed by hexokinase: 101463747, 101465309, 101482510, hk2, hk1; glucokinase: gck.
beta-D-Glucose <=> beta-D-Glucose 6-phosphate. beta-D-Glucose + ADP <=> beta-D-Glucose 6-phosphate + AMP (R09086, EC 2.7.1.147). Catalysed by ADP-dependent glucokinase: adpgk (101474188), adpgk2 (101475386), 112434311.
alpha-D-Glucose <=> alpha-D-Glucose 6-phosphate. ATP + alpha-D-Glucose <=> ADP + alpha-D-Glucose 6-phosphate (R01786, EC 2.7.1.1, 2.7.1.2). Catalysed by hexokinase: 101463747, 101465309, 101482510, hk2, hk1; glucokinase: gck.
(S)-3-Hydroxybutanoyl-CoA <=> Acetoacetyl-CoA. (S)-3-Hydroxybutanoyl-CoA + NAD+ <=> Acetoacetyl-CoA + NADH + H+ (R01975, EC 1.1.1.35). Catalysed by 3-hydroxyacyl-CoA dehydrogenase: hadh (101465947); enoyl-CoA hydratase / 3-hydroxyacyl-CoA dehydrogenase / 3,2-trans-enoyl-CoA isomerase: ehhadh (101484421).
2-Hexaprenyl-3-methyl-5-hydroxy-6-methoxy-1,4-benzoquinone <=> Ubiquinone-6. 2-Hexaprenyl-3-methyl-5-hydroxy-6-methoxy-1,4-benzoquinone + S-Adenosyl-L-methionine <=> Ubiquinone-6 + S-Adenosyl-L-homocysteine (R02175, EC 2.1.1.64). Catalysed by polyprenyldihydroxybenzoate methyltransferase / 3-demethylubiquinol 3-O-methyltransferase: coq3.
Bilirubin <=> Bilirubin beta-diglucuronide. 2 UDP-glucuronate + Bilirubin <=> 2 UDP + Bilirubin beta-diglucuronide (R02389, EC 2.4.1.17). Catalysed by glucuronosyltransferase: 101464260, ugt5d1 (101468076), 101468383, 101468674, 101470424, ugt1a1 (101474244), 101478600, 101478877, 101479105, 101479386, 101479487, 101483791, 101484275, 101487476, 106675324.
Bilirubin beta-diglucuronide <=> D-Urobilinogen. Bilirubin beta-diglucuronide + 2 H2O + 3 Reduced acceptor <=> D-Urobilinogen + 2 D-Glucuronate + 3 Acceptor (R04979, EC 3.2.1.31). Catalysed by beta-glucuronidase: 101471489, gusb (101477863).
Bilirubin <=> Biliverdin. Bilirubin + NAD+ <=> Biliverdin + NADH + H+ (R02391, EC 1.3.1.24). Catalysed by biliverdin reductase: blvra (101473603); biliverdin reductase / flavin reductase: blvrb (101484658).
Bilirubin <=> Biliverdin. Bilirubin + NADP+ <=> Biliverdin + NADPH + H+ (R02393, EC 1.3.1.24). Catalysed by biliverdin reductase: blvra; biliverdin reductase / flavin reductase: blvrb.
Prunasin <=> Mandelonitrile. Prunasin + H2O <=> Mandelonitrile + D-Glucose (R02558, EC 3.2.1.21). Catalysed by beta-glucosidase: gba3.
Long-chain acyl-CoA <=> Long-chain fatty acid. Long-chain acyl-CoA + H2O <=> Long-chain fatty acid + CoA (R09450, EC 3.1.2.2). Catalysed by acyl-coenzyme A thioesterase 1/2/4: 101478905, 101480502, 101483360, 101483381, 101484556, 101487854, 106676645; acyl-coenzyme A thioesterase THEM4: them4 (101466288); acyl-coenzyme A thioesterase 7: acot7 (101466734).
Long-chain acyl-CoA <=> Long-chain alcohol. Long-chain acyl-CoA + 2 NADPH + 2 H+ <=> Long-chain alcohol + 2 NADP+ + CoA (R10104, EC 1.2.1.84). Catalysed by alcohol-forming fatty acyl-CoA reductase: far1 (101464368), si:dkey-97m3.1 (101485159).
Prunasin <=> Amygdalin. Prunasin + D-Glucose <=> Amygdalin + H2O (R02985, EC 3.2.1.21). Catalysed by beta-glucosidase: gba3.
(S)-3-Hydroxybutanoyl-CoA <=> Crotonoyl-CoA. (S)-3-Hydroxybutanoyl-CoA <=> Crotonoyl-CoA + H2O (R03026, EC 4.2.1.17). Catalysed by enoyl-CoA hydratase: echs1 (101487381); enoyl-CoA hydratase / 3-hydroxyacyl-CoA dehydrogenase / 3,2-trans-enoyl-CoA isomerase: ehhadh; enoyl-CoA hydratase / long-chain 3-hydroxyacyl-CoA dehydrogenase: hadhab (101468911), hadhaa (101473024).
(S)-2-Methylbutanoyl-CoA <=> 2-Methylbut-2-enoyl-CoA. (S)-2-Methylbutanoyl-CoA + Acceptor <=> 2-Methylbut-2-enoyl-CoA + Reduced acceptor (R03172, EC 1.3.8.1, 1.3.8.5, 1.3.8.7). Catalysed by butyryl-CoA dehydrogenase: acads; acyl-CoA dehydrogenase: acadm; short-chain 2-methylacyl-CoA dehydrogenase: acadsb.
Links (S)-2-Methylbutanoyl-CoA and CoA. (S)-2-Methylbutanoyl-CoA + Enzyme N6-(dihydrolipoyl)lysine <=> CoA + [Dihydrolipoyllysine-residue (2-methylpropanoyl)transferase] S-(2-methylbutanoyl)dihydrolipoyllysine (R03174, EC 2.3.1.168). Catalysed by 2-oxoisovalerate dehydrogenase E2 component (dihydrolipoyl transacylase): dbt (101468216).
Lathosterol <=> 5alpha-Cholest-8-en-3beta-ol (R03353, EC 5.3.3.5). Catalysed by cholestenol Delta-isomerase: ebp.
Calcidiol <=> Vitamin D3. Calcidiol + [Oxidized NADPH---hemoprotein reductase] + H2O <=> Vitamin D3 + [Reduced NADPH---hemoprotein reductase] + Oxygen (R03611, EC 1.14.14.24). Catalysed by vitamin D 25-hydroxylase: cyp2r1 (101470180).
5-Phosphoribosylamine <=> 5'-Phosphoribosylglycinamide. ATP + 5-Phosphoribosylamine + Glycine <=> ADP + Orthophosphate + 5'-Phosphoribosylglycinamide (R04144, EC 6.3.4.13). Catalysed by phosphoribosylamine--glycine ligase / phosphoribosylglycinamide formyltransferase / phosphoribosylformylglycinamidine cyclo-ligase: gart (101485338).
5'-Phosphoribosylglycinamide <=> 5'-Phosphoribosyl-N-formylglycinamide. 10-Formyltetrahydrofolate + 5'-Phosphoribosylglycinamide <=> Tetrahydrofolate + 5'-Phosphoribosyl-N-formylglycinamide (R04325, EC 2.1.2.2). Catalysed by phosphoribosylamine--glycine ligase / phosphoribosylglycinamide formyltransferase / phosphoribosylformylglycinamidine cyclo-ligase: gart.
5'-Phosphoribosyl-N-formylglycinamide <=> 2-(Formamido)-N1-(5'-phosphoribosyl)acetamidine. ATP + 5'-Phosphoribosyl-N-formylglycinamide + L-Glutamine + H2O <=> ADP + Orthophosphate + 2-(Formamido)-N1-(5'-phosphoribosyl)acetamidine + L-Glutamate (R04463, EC 6.3.5.3). Catalysed by phosphoribosylformylglycinamidine synthase: pfas (101477197).
2-(Formamido)-N1-(5'-phosphoribosyl)acetamidine <=> Aminoimidazole ribotide. ATP + 2-(Formamido)-N1-(5'-phosphoribosyl)acetamidine <=> ADP + Orthophosphate + Aminoimidazole ribotide (R04208, EC 6.3.3.1). Catalysed by phosphoribosylamine--glycine ligase / phosphoribosylglycinamide formyltransferase / phosphoribosylformylglycinamidine cyclo-ligase: gart.
1-(5-Phospho-D-ribosyl)-5-amino-4-imidazolecarboxylate <=> Aminoimidazole ribotide. 1-(5-Phospho-D-ribosyl)-5-amino-4-imidazolecarboxylate <=> Aminoimidazole ribotide + CO2 (R04209, EC 4.1.1.21). Catalysed by phosphoribosylaminoimidazole carboxylase / phosphoribosylaminoimidazole-succinocarboxamide synthase: paics (101476340), 101482534, 106676564, 112431584.
1-(5-Phospho-D-ribosyl)-5-amino-4-imidazolecarboxylate <=> 1-(5'-Phosphoribosyl)-5-amino-4-(N-succinocarboxamide)-imidazole. ATP + 1-(5-Phospho-D-ribosyl)-5-amino-4-imidazolecarboxylate + L-Aspartate <=> ADP + Orthophosphate + 1-(5'-Phosphoribosyl)-5-amino-4-(N-succinocarboxamide)-imidazole (R04591, EC 6.3.2.6). Catalysed by phosphoribosylaminoimidazole carboxylase / phosphoribosylaminoimidazole-succinocarboxamide synthase: paics, 101482534, 106676564, 112431584.
1-(5'-Phosphoribosyl)-5-amino-4-(N-succinocarboxamide)-imidazole <=> 1-(5'-Phosphoribosyl)-5-amino-4-imidazolecarboxamide. 1-(5'-Phosphoribosyl)-5-amino-4-(N-succinocarboxamide)-imidazole <=> Fumarate + 1-(5'-Phosphoribosyl)-5-amino-4-imidazolecarboxamide (R04559, EC 4.3.2.2). Catalysed by adenylosuccinate lyase: adsl (101476836), 106675238, 106676928, 106676932, 112434709.
1-(5'-Phosphoribosyl)-5-amino-4-imidazolecarboxamide <=> 1-(5'-Phosphoribosyl)-5-formamido-4-imidazolecarboxamide. 10-Formyltetrahydrofolate + 1-(5'-Phosphoribosyl)-5-amino-4-imidazolecarboxamide <=> Tetrahydrofolate + 1-(5'-Phosphoribosyl)-5-formamido-4-imidazolecarboxamide (R04560, EC 2.1.2.3). Catalysed by phosphoribosylaminoimidazolecarboxamide formyltransferase / IMP cyclohydrolase: atic.
(2S,3S)-3-Hydroxy-2-methylbutanoyl-CoA <=> 2-Methylacetoacetyl-CoA. (2S,3S)-3-Hydroxy-2-methylbutanoyl-CoA + NAD+ <=> 2-Methylacetoacetyl-CoA + NADH + H+ (R04203, EC 1.1.1.178, 1.1.1.35). Catalysed by 3-hydroxyacyl-CoA dehydrogenase: hadh; enoyl-CoA hydratase / 3-hydroxyacyl-CoA dehydrogenase / 3,2-trans-enoyl-CoA isomerase: ehhadh; 3-hydroxyacyl-CoA dehydrogenase / 3-hydroxy-2-methylbutyryl-CoA dehydrogenase: hsd17b10 (101486814).
(2S,3S)-3-Hydroxy-2-methylbutanoyl-CoA <=> 2-Methylbut-2-enoyl-CoA. (2S,3S)-3-Hydroxy-2-methylbutanoyl-CoA <=> 2-Methylbut-2-enoyl-CoA + H2O (R04204, EC 4.2.1.17). Catalysed by enoyl-CoA hydratase: echs1; enoyl-CoA hydratase / 3-hydroxyacyl-CoA dehydrogenase / 3,2-trans-enoyl-CoA isomerase: ehhadh; enoyl-CoA hydratase / long-chain 3-hydroxyacyl-CoA dehydrogenase: hadhab, hadhaa.
Lathosterol <=> 7-Dehydrocholesterol. Lathosterol + 2 Ferrocytochrome b5 + Oxygen + 2 H+ <=> 7-Dehydrocholesterol + 2 Ferricytochrome b5 + 2 H2O (R07215, EC 1.14.19.20). Catalysed by Delta7-sterol 5-desaturase: sc5d, 101479398, 112429932.
1,7-Dimethylxanthine <=> 5-Acetylamino-6-formylamino-3-methyluracil (R07940, EC 2.3.1.5). Catalysed by arylamine N-acetyltransferase: 101481779, 101482061.
1,7-Dimethylxanthine <=> 1,7-Dimethyluric acid. 1,7-Dimethylxanthine + Oxygen + H2O <=> 1,7-Dimethyluric acid + Hydrogen peroxide (R07977, EC 1.17.3.2). Catalysed by xanthine dehydrogenase/oxidase: xdh (101478907).
alpha-D-Glucose <=> alpha-D-Glucose 6-phosphate. alpha-D-Glucose + ADP <=> alpha-D-Glucose 6-phosphate + AMP (R09085, EC 2.7.1.147). Catalysed by ADP-dependent glucokinase: adpgk, adpgk2, 112434311.
Very-long-chain (3R)-3-hydroxyacyl-CoA <=> Very-long-chain 3-oxoacyl-CoA. Very-long-chain (3R)-3-hydroxyacyl-CoA + NADP+ <=> Very-long-chain 3-oxoacyl-CoA + NADPH + H+ (R10826, EC 1.1.1.330). Catalysed by 17beta-estradiol 17-dehydrogenase / very-long-chain 3-oxoacyl-CoA reductase: hsd20b2 (101464359), hsd17b12b (101469758), hsd17b12a (101474165).
Very-long-chain (3R)-3-hydroxyacyl-CoA <=> Very-long-chain trans-2,3-dehydroacyl-CoA. Very-long-chain (3R)-3-hydroxyacyl-CoA <=> Very-long-chain trans-2,3-dehydroacyl-CoA + H2O (R10827, EC 4.2.1.134). Catalysed by very-long-chain (3R)-3-hydroxyacyl-CoA dehydratase: 101467683, hacd3 (101468089), hacd4 (101472136), hacd1 (101479872), hacd2 (101481030), 112430987.
Very-long-chain trans-2,3-dehydroacyl-CoA <=> Very-long-chain acyl-CoA. Very-long-chain acyl-CoA + NADP+ <=> Very-long-chain trans-2,3-dehydroacyl-CoA + NADPH + H+ (R10828, EC 1.3.1.93). Catalysed by very-long-chain enoyl-CoA reductase: tecrl2a (101469805), tecra (101471785), tecrb (101483996).
UDP-glucose <=> D-Glucose 1-phosphate. UDP-glucose + H2O <=> UMP + D-Glucose 1-phosphate (R00287, EC 3.6.1.9). Catalysed by ectonucleotide pyrophosphatase/phosphodiesterase family member 1/3: enpp1 (101481260), 101481448.
UDP-glucose <=> D-Glucose 1-phosphate. UTP + D-Glucose 1-phosphate <=> Diphosphate + UDP-glucose (R00289, EC 2.7.7.9). Catalysed by UTP--glucose-1-phosphate uridylyltransferase: ugp2b (101470320), 101487688.
UDP-glucose <=> Amylose. UDP-glucose + Amylose <=> UDP + Amylose (R00292, EC 2.4.1.11). Catalysed by glycogen synthase: gys2 (101474059), gys1 (101485531); glycogenin: gyg1a (101474725), gyg2 (101478347), 101480939.
D-Fructose <=> D-Fructose 6-phosphate. ATP + D-Fructose <=> ADP + D-Fructose 6-phosphate (R00760, EC 2.7.1.1). Catalysed by hexokinase: 101463747, 101465309, 101482510, hk2, hk1.
Sucrose <=> D-Fructose. Sucrose + H2O <=> D-Fructose + D-Glucose (R00801, EC 3.2.1.20). Catalysed by maltase-glucoamylase: 101468872; lysosomal alpha-glucosidase: gaa (101467306), gaa2 (101478649); neutral alpha-glucosidase C: ganc (101465692).
(S)-3-Methyl-2-oxopentanoic acid + Enzyme N6-(lipoyl)lysine <=> [Dihydrolipoyllysine-residue (2-methylpropanoyl)transferase] S-(2-methylbutanoyl)dihydrolipoyllysine + CO2 (R04225, EC 1.2.4.4). Catalysed by 2-oxoisovalerate dehydrogenase E1 component subunit alpha: bckdha (101474711); 2-oxoisovalerate dehydrogenase E1 component subunit beta: bckdhb (101482476).
Episterol + 2 Ferrocytochrome b5 + Oxygen + 2 H+ <=> 5,7,24(28)-Ergostatrienol + 2 Ferricytochrome b5 + 2 H2O (R07505). Catalysed by Delta7-sterol 5-desaturase: sc5d, 101479398, 112429932.
Enzyme N6-(dihydrolipoyl)lysine + NAD+ <=> Enzyme N6-(lipoyl)lysine + NADH + H+ (R07618, EC 1.8.1.4). Catalysed by dihydrolipoyl dehydrogenase: dld.

Other genes on the map
pdhx (101479848): dihydrolipoamide dehydrogenase-binding protein of pyruvate dehydrogenase complex [K13997]
bpnt2 (101483138): inositol monophosphatase 3 [K15759; EC 3.1.3.7]

Modules complete in this genome
C10-C20 isoprenoid biosynthesis, non-plant eukaryotes (M00367)
C5 isoprenoid biosynthesis, mevalonate pathway (M00095)
Heme biosynthesis, animals and fungi, glycine => heme (M00868)
